One subsystem of Path2Models BMID000000141747, a genome-scale metabolic model of Prochlorococcus marinus (strain MIT 9301): 4 reactions and 5 genes.
The model assigns no subsystems; reactions are grouped by the KEGG pathway of their KEGG reaction, so a group may be only a fragment of its pathway. Arrows are two-way because the pipeline did not curate directions.

- H(+) + beta-D-glucose 6-phosphate(2-) + ADP <=> ATP + D-glucopyranose in the intracellular. ATP:D-glucose 6-phosphotransferase (EC 2.7.1.1, 2.7.1.2), encoded by P9301_06221.
- H2O + 1D-myo-inositol 3-phosphate(2-) <=> myo-inositol + phosphate in the intracellular. 1D-myo-Inositol 3-phosphate phosphohydrolase (EC 3.1.3.25), encoded by P9301_01111 or P9301_09601.
- H2O + dTDP-4-dehydro-6-deoxy-alpha-D-glucose <=> dTDP-alpha-D-glucose in the intracellular. dTDPglucose 4,6-hydro-lyase (EC 4.2.1.46), encoded by P9301_14001.
- beta-D-glucose 6-phosphate(2-) <=> alpha-D-glucose 1-phosphate(2-) in the intracellular. alpha-D-Glucose 1-phosphate 1,6-phosphomutase (EC 5.4.2.2, 5.4.2.5), encoded by P9301_00881.

Subsystem: Streptomycin biosynthesis